One subsystem of 2016_01_18_meoh_models (marichards/methanococcus), a genome-scale metabolic model of an organism or community that the file does not name: 12 reactions and 12 genes.

1. IMP 1,2-hydrolase (decyclizing), EC 3.5.4.10
   H2O + IMP ⇌ FAICAR  (cytosol)
   Genes: mmp1373 or mmp1310

2. Formyl-H4MPT AICAR Formyltransferase
   AICAR + 5-Formyl-H4MPT ⇌ H4MPT + FAICAR  (cytosol)

3. N6-(1,2-Dicarboxyethyl)AMP AMP-lyase, EC 4.3.2.2
   Adenylosuccinate ⇌ Fumarate + AMP  (cytosol)
   Genes: mmp0971

4. 1-(5'-Phosphoribosyl)-5-amino-4-(N-succinocarboxamide)-imidazole, EC 4.3.2.2
   SAICAR ⇌ Fumarate + AICAR  (cytosol)
   Genes: mmp0971

5. 5-Phosphoribosylamine:pyrophosphate phosphoribosyltransferase, EC 2.4.2.14
   H2O + L-Glutamine + PRPP → PPi + L-Glutamate + 5-Phosphoribosylamine  (cytosol)
   Genes: mmp1146

6. 5-Phospho-D-ribosylamine:glycine ligase (ADP-forming), EC 6.3.4.13
   ATP + Glycine + 5-Phosphoribosylamine → H+ + Phosphate + ADP + GAR  (cytosol)
   Genes: mmp0392

7. glycinamide ribonucleotide transformylase, EC 2.1.2.-
   Formate + ATP + GAR → H+ + Phosphate + ADP + N-Formyl-GAR  (cytosol)
   Genes: mmp0123

8. 5'-Phosphoribosylformylglycinamide:L-glutamine amido-ligase, EC 6.3.5.3
   H2O + ATP + L-Glutamine + N-Formyl-GAR → H+ + Phosphate + ADP + 5'-Phosphoribosylformylglycinamidine + L-Glutamate  (cytosol)
   Genes: mmp0178 or mmp0179

9. 2-(Formamido)-N1-(5-phosphoribosyl)acetamidine cyclo-ligase, EC 6.3.3.1
   ATP + 5'-Phosphoribosylformylglycinamidine ⇌ H+ + Phosphate + ADP + AIR  (cytosol)
   Genes: mmp1254 or mmp0882

10. NCAIR synthetase and NCAIR mutase
   ATP + AIR + H2CO3 → H+ + Phosphate + 5'-Phosphoribosyl-4-carboxy-5-aminoimidazole + ADP  (cytosol)
   Genes: mmp0282

11. 1-(5-Phosphoribosyl)-5-amino-4-carboxyimidazole:L-aspartate ligase, EC 6.3.2.6
   5'-Phosphoribosyl-4-carboxy-5-aminoimidazole + ATP + L-Aspartate ⇌ 2 H+ + Phosphate + ADP + SAICAR  (cytosol)
   Genes: mmp0540

12. 1-(5-Phospho-D-ribosyl)-5-amino-4-imidazolecarboxylate carboxy-lyase, EC 4.1.1.21
   H+ + 5'-Phosphoribosyl-4-carboxy-5-aminoimidazole → CO2 + AIR  (cytosol)
   Genes: mmp0282

Genes: mmp0282, mmp1254, mmp0882, mmp1373, mmp1310, mmp0971, mmp0540, mmp0178, mmp0179, mmp1146, mmp0123, mmp0392

Subsystem: De Novo Purine Biosynthesis